A KEGG organism pathway
Organism: Actibacterium sp. EMB200-NS6 (Prokaryotes > Bacteria > Alphaproteobacteria > Actibacterium)
Genes are placed on KEGG's reference pathway by orthology. The organism may not use every step.
Only part of this genome's gene assignments is listed here. (part 3 of 8)

[Reaction sequence 28]
2. alpha-Isopropylmalate => (2R,3S)-3-Isopropylmalate. alpha-Isopropylmalate <=> 2-Isopropylmaleate + H2O (R03968, EC 4.2.1.33). Catalysed by 3-isopropylmalate/(R)-2-methylmalate dehydratase large subunit: TQ29_01285; 3-isopropylmalate/(R)-2-methylmalate dehydratase small subunit: TQ29_01295. Then: (2R,3S)-3-Isopropylmalate <=> 2-Isopropylmaleate + H2O (R04001, EC 4.2.1.33). Catalysed by 3-isopropylmalate/(R)-2-methylmalate dehydratase large subunit: TQ29_01285; 3-isopropylmalate/(R)-2-methylmalate dehydratase small subunit: TQ29_01295.
3. (2R,3S)-3-Isopropylmalate <=> 4-Methyl-2-oxopentanoate. (2R,3S)-3-Isopropylmalate + NAD+ <=> (2S)-2-Isopropyl-3-oxosuccinate + NADH + H+ (R04426, EC 1.1.1.85). Catalysed by 3-isopropylmalate dehydrogenase: TQ29_01310. Then: 4-Methyl-2-oxopentanoate + CO2 <=> (2S)-2-Isopropyl-3-oxosuccinate (R01652). Non-enzymatic.

[Reaction sequence 29 (genes listed for only part of it)]
1. Acetyl-CoA <=> Malonyl-CoA. ATP + Acetyl-CoA + HCO3- <=> ADP + Orthophosphate + Malonyl-CoA (R00742, EC 6.4.1.2). Catalysed by acetyl-CoA carboxylase, biotin carboxylase subunit: TQ29_13105; acetyl-CoA carboxylase carboxyl transferase subunit alpha: TQ29_15165; acetyl-CoA carboxylase carboxyl transferase subunit beta: TQ29_01415; acetyl-CoA carboxylase biotin carboxyl carrier protein: TQ29_13100.
2. Malonyl-CoA <=> Malonyl-[acyl-carrier protein]. Malonyl-CoA + Acyl-carrier protein <=> CoA + Malonyl-[acyl-carrier protein] (R01626, EC 2.3.1.39). Catalysed by [acyl-carrier-protein] S-malonyltransferase: TQ29_08075.
3. From the substrate of step 1: Acetyl-CoA <=> Acetyl-[acyl-carrier protein]. Reaction R01624.
4. Acetyl-[acyl-carrier protein] + Malonyl-[acyl-carrier protein] <=> Acetoacetyl-[acp]. Reaction R04355 (TQ29_03665, TQ29_08090), as in step 1 of reaction sequence 1.
- Alternative to steps 3-4: Acetyl-CoA + Malonyl-[acyl-carrier protein] <=> Acetoacetyl-[acp]. Acetyl-CoA + Malonyl-[acyl-carrier protein] <=> Acetoacetyl-[acp] + CoA + CO2 (R10707, EC 2.3.1.180). Catalysed by 3-oxoacyl-[acyl-carrier-protein] synthase III: TQ29_07685.

[Reaction sequence 30]
1. D-Glucose 1-phosphate <=> dTDP-glucose. dTTP + D-Glucose 1-phosphate <=> Diphosphate + dTDP-glucose (R02328, EC 2.7.7.24). Catalysed by glucose-1-phosphate thymidylyltransferase: TQ29_17150.
2. dTDP-glucose <=> dTDP-4-oxo-6-deoxy-D-glucose. dTDP-glucose <=> dTDP-4-oxo-6-deoxy-D-glucose + H2O (R06513, EC 4.2.1.46). Catalysed by dTDP-glucose 4,6-dehydratase: TQ29_05025, TQ29_17140.
3. dTDP-4-oxo-6-deoxy-D-glucose <=> dTDP-4-dehydro-beta-L-rhamnose (R06514, EC 5.1.3.13). Catalysed by dTDP-4-dehydrorhamnose 3,5-epimerase: TQ29_17135.
4. dTDP-4-dehydro-beta-L-rhamnose <=> dTDP-L-rhamnose. dTDP-L-rhamnose + NADP+ <=> dTDP-4-dehydro-beta-L-rhamnose + NADPH + H+ (R02777, EC 1.1.1.133). Catalysed by dTDP-4-dehydrorhamnose reductase: TQ29_17145.

[Reaction sequence 31]
1. Octanoyl-[acp] <=> [Lipoyl-carrier protein E2]-N6-octanoyl-L-lysine. Octanoyl-[acp] + Lipoyl-carrier protein E2 <=> [Lipoyl-carrier protein E2]-N6-octanoyl-L-lysine + Acyl-carrier protein (R12427, EC 2.3.1.181). Catalysed by lipoyl(octanoyl) transferase: TQ29_11745.
2. [Lipoyl-carrier protein E2]-N6-octanoyl-L-lysine <=> Enzyme N6-(dihydrolipoyl)lysine. [Lipoyl-carrier protein E2]-N6-octanoyl-L-lysine + [Fe-S] cluster scaffold protein carrying a [4Fe-4S]2+ cluster + 2 S-Adenosyl-L-methionine + 2 Reduced [2Fe-2S] ferredoxin + 8 H+ <=> Enzyme N6-(dihydrolipoyl)lysine + [Fe-S] cluster scaffold protein + 2 Hydrogen sulfide + 4 Fe2+ + 2 L-Methionine + 2 5'-Deoxyadenosine + 2 Oxidized [2Fe-2S] ferredoxin (R12423, EC 2.8.1.8). Catalysed by lipoyl synthase: TQ29_09315.
3. From the substrate of step 1: Octanoyl-[acp] <=> [Glycine cleavage system H]-N6-octanoyl-L-lysine. Octanoyl-[acp] + Glycine cleavage system H <=> [Glycine cleavage system H]-N6-octanoyl-L-lysine + Acyl-carrier protein (R12428, EC 2.3.1.181). Catalysed by lipoyl(octanoyl) transferase: TQ29_11745.
4. [Glycine cleavage system H]-N6-octanoyl-L-lysine <=> Dihydrolipoylprotein. [Glycine cleavage system H]-N6-octanoyl-L-lysine + [Fe-S] cluster scaffold protein carrying a [4Fe-4S]2+ cluster + 2 S-Adenosyl-L-methionine + 2 Reduced [2Fe-2S] ferredoxin + 8 H+ <=> Dihydrolipoylprotein + [Fe-S] cluster scaffold protein + 2 Hydrogen sulfide + 4 Fe2+ + 2 L-Methionine + 2 5'-Deoxyadenosine + 2 Oxidized [2Fe-2S] ferredoxin (R12424, EC 2.8.1.8). Catalysed by lipoyl synthase: TQ29_09315.

[Reaction sequence 32]
1. GMP <=> Guanosine. GMP + H2O <=> Guanosine + Orthophosphate (R01227, EC 3.1.3.5). Catalysed by 5'/3'-nucleotidase: TQ29_06505; 5'-nucleotidase / UDP-sugar diphosphatase: TQ29_04440.
2. Guanosine <=> Guanine. Guanosine + Orthophosphate <=> Guanine + alpha-D-Ribose 1-phosphate (R02147, EC 2.4.2.1). Catalysed by purine-nucleoside phosphorylase: TQ29_02495; purine-nucleoside/S-methyl-5'-thioadenosine phosphorylase / adenosine deaminase: TQ29_03170.
3. Guanine <=> Xanthine. Guanine + H2O <=> Xanthine + Ammonia (R01676, EC 3.5.4.3). Catalysed by guanine deaminase: TQ29_14340.
4. Xanthine <=> Urate. Reaction R02103 (TQ29_02740, TQ29_02735), as in step 7 of reaction sequence 15.

[Reaction sequence 33]
1. Ectoine <=> N(alpha)-Acetyl-L-2,4-diaminobutyrate. Ectoine + H2O <=> N(alpha)-Acetyl-L-2,4-diaminobutyrate (R09800, EC 3.5.4.44). Catalysed by ectoine hydrolase: TQ29_09645.
2. N(alpha)-Acetyl-L-2,4-diaminobutyrate <=> L-2,4-Diaminobutanoate. N(alpha)-Acetyl-L-2,4-diaminobutyrate + H2O <=> L-2,4-Diaminobutanoate + Acetate (R09801, EC 3.5.1.125). Catalysed by N2-acetyl-L-2,4-diaminobutanoate deacetylase: TQ29_09650.
3. L-2,4-Diaminobutanoate <=> L-Aspartate 4-semialdehyde. Reaction R06977 (TQ29_10345, TQ29_09590), as in step 3 of reaction sequence 18.
4. L-Aspartate 4-semialdehyde <=> L-Aspartate. L-Aspartate 4-semialdehyde + NAD+ + H2O <=> L-Aspartate + NADH + H+ (R09805, EC 1.2.1.-). Catalysed by aspartate-semialdehyde dehydrogenase: TQ29_09595.

[Reaction sequence 34]
1. 3-Phospho-D-glycerate <=> 3-Phosphonooxypyruvate. 3-Phospho-D-glycerate + NAD+ <=> 3-Phosphonooxypyruvate + NADH + H+ (R01513, EC 1.1.1.95). Catalysed by D-3-phosphoglycerate dehydrogenase / 2-oxoglutarate reductase: TQ29_01105, TQ29_13310.
2. 3-Phosphonooxypyruvate <=> O-Phospho-L-serine. O-Phospho-L-serine + 2-Oxoglutarate <=> 3-Phosphonooxypyruvate + L-Glutamate (R04173, EC 2.6.1.52). Catalysed by phosphoserine aminotransferase: TQ29_01110.
3. O-Phospho-L-serine <=> L-Serine. O-Phospho-L-serine + H2O <=> L-Serine + Orthophosphate (R00582, EC 3.1.3.3). Catalysed by phosphoserine phosphatase: TQ29_01115.

[Reaction sequence 35]
1. L-Glutamate <=> L-Glutamyl 5-phosphate. ATP + L-Glutamate <=> ADP + L-Glutamyl 5-phosphate (R00239, EC 2.7.2.11). Catalysed by glutamate 5-kinase: TQ29_09495.
2. L-Glutamyl 5-phosphate <=> L-Glutamate 5-semialdehyde. L-Glutamate 5-semialdehyde + Orthophosphate + NADP+ <=> L-Glutamyl 5-phosphate + NADPH + H+ (R03313, EC 1.2.1.41). Catalysed by glutamate-5-semialdehyde dehydrogenase: proA (TQ29_09490).
3. L-Glutamate 5-semialdehyde <=> (S)-1-Pyrroline-5-carboxylate. L-Glutamate 5-semialdehyde <=> (S)-1-Pyrroline-5-carboxylate + H2O (R03314). Non-enzymatic.
4. (S)-1-Pyrroline-5-carboxylate <=> L-Proline. L-Proline + NADP+ <=> (S)-1-Pyrroline-5-carboxylate + NADPH + H+ (R01251, EC 1.5.1.2). Catalysed by pyrroline-5-carboxylate reductase: TQ29_03335.

[Reaction sequence 36]
1. alpha-D-Glucose <=> alpha-D-Glucose 6-phosphate. Reaction R01786 (TQ29_07615), as in step 1 of reaction sequence 8.
2. alpha-D-Glucose 6-phosphate <=> D-Glucose 1-phosphate. D-Glucose 1-phosphate <=> alpha-D-Glucose 6-phosphate (R00959, EC 5.4.2.2). Catalysed by phosphoglucomutase: TQ29_12860.
3. D-Glucose 1-phosphate <=> UDP-glucose. UTP + D-Glucose 1-phosphate <=> Diphosphate + UDP-glucose (R00289, EC 2.7.7.9). Catalysed by UTP--glucose-1-phosphate uridylyltransferase: TQ29_00470.

[Reaction sequence 37]
1. Choline <=> Betaine aldehyde. Choline + Acceptor <=> Betaine aldehyde + Reduced acceptor (R01025, EC 1.1.99.1). Catalysed by choline dehydrogenase: TQ29_03540.
2. Betaine aldehyde <=> Betaine. Betaine aldehyde + NAD+ + H2O <=> Betaine + NADH + 2 H+ (R02565, EC 1.2.1.8). Catalysed by betaine-aldehyde dehydrogenase: TQ29_03545. Alternatively: Betaine aldehyde + NADP+ + H2O <=> Betaine + NADPH + 2 H+ (R02566, EC 1.2.1.8). Catalysed by betaine-aldehyde dehydrogenase: TQ29_03545.

[Reaction sequence 38]
1. Carbamoyl phosphate + L-Ornithine <=> L-Citrulline. Carbamoyl phosphate + L-Ornithine <=> Orthophosphate + L-Citrulline (R01398, EC 2.1.3.3). Catalysed by ornithine carbamoyltransferase: TQ29_02330.
2. L-Citrulline + L-Aspartate <=> N-(L-Arginino)succinate. ATP + L-Citrulline + L-Aspartate <=> AMP + Diphosphate + N-(L-Arginino)succinate (R01954, EC 6.3.4.5). Catalysed by argininosuccinate synthase: TQ29_00270.
3. N-(L-Arginino)succinate <=> L-Arginine + Fumarate. N-(L-Arginino)succinate <=> Fumarate + L-Arginine (R01086, EC 4.3.2.1). Catalysed by argininosuccinate lyase: TQ29_15205.

[Reaction sequence 39]
1. D-Fructose 6-phosphate <=> D-Mannose 6-phosphate. D-Mannose 6-phosphate <=> D-Fructose 6-phosphate (R00772, EC 5.3.1.8). Catalysed by mannose-1-phosphate guanylyltransferase / mannose-6-phosphate isomerase: cpsB (TQ29_04185).
2. D-Mannose 6-phosphate <=> D-Mannose 1-phosphate (R01818, EC 5.4.2.8). Catalysed by phosphomannomutase: TQ29_04180.
3. D-Mannose 1-phosphate <=> GDP-mannose. GTP + D-Mannose 1-phosphate <=> Diphosphate + GDP-mannose (R00885, EC 2.7.7.13). Catalysed by mannose-1-phosphate guanylyltransferase / mannose-6-phosphate isomerase: cpsB.

[Reaction sequence 40]
1. L-Serine <=> O-Acetyl-L-serine. L-Serine + Acetyl-CoA <=> O-Acetyl-L-serine + CoA (R00586, EC 2.3.1.30). Catalysed by serine O-acetyltransferase: TQ29_04870, TQ29_08195.
2. O-Acetyl-L-serine + Hydrogen sulfide <=> L-Cysteine. O-Acetyl-L-serine + Hydrogen sulfide <=> L-Cysteine + Acetate (R00897, EC 2.5.1.47). Catalysed by cysteine synthase: TQ29_12260.

[Reaction sequence 41]
1. L-Glutamate <=> gamma-L-Glutamyl-L-cysteine. ATP + L-Glutamate + L-Cysteine <=> ADP + Orthophosphate + gamma-L-Glutamyl-L-cysteine (R00894, EC 6.3.2.2). Catalysed by glutamate---cysteine ligase: TQ29_15370; glutamate---cysteine ligase / carboxylate-amine ligase: TQ29_10805.
2. gamma-L-Glutamyl-L-cysteine <=> Glutathione. ATP + gamma-L-Glutamyl-L-cysteine + Glycine <=> ADP + Orthophosphate + Glutathione (R00497, EC 6.3.2.3). Catalysed by glutathione synthase: TQ29_02620.

[Reaction sequence 42 (genes listed for only part of it)]
1. Nitrate <=> Nitrite. Reaction R00791 or R00794 or R00796 or R00798.
2. Nitrite <=> Ammonia. Ammonia + 3 NAD+ + 2 H2O <=> Nitrite + 3 NADH + 3 H+ (R00787, EC 1.7.1.4). Catalysed by nitrite reductase [NAD(P)H] small subunit: TQ29_04230; nitrite reductase [NAD(P)H] large subunit: TQ29_04225. Alternatively: Ammonia + 3 NADP+ + 2 H2O <=> Nitrite + 3 NADPH + 3 H+ (R00789, EC 1.7.1.4). Catalysed by nitrite reductase [NAD(P)H] small subunit: TQ29_04230; nitrite reductase [NAD(P)H] large subunit: TQ29_04225.

[Reaction sequence 43]
1. (S)-Malate <=> Pyruvate + CO2. (S)-Malate + NADP+ <=> Pyruvate + CO2 + NADPH + H+ (R00216, EC 1.1.1.40). Catalysed by malate dehydrogenase (oxaloacetate-decarboxylating)(NADP+): TQ29_00250, TQ29_04315.
2. Pyruvate <=> Phosphoenolpyruvate. ATP + Pyruvate + Orthophosphate <=> AMP + Phosphoenolpyruvate + Diphosphate (R00206, EC 2.7.9.1). Catalysed by pyruvate, orthophosphate dikinase: TQ29_11835.

[Reaction sequence 44]
1. UDP-glucose <=> UDP-glucuronate. UDP-glucose + H2O + 2 NAD+ <=> UDP-glucuronate + 2 NADH + 2 H+ (R00286, EC 1.1.1.22). Catalysed by UDPglucose 6-dehydrogenase: TQ29_00810.
2. UDP-glucuronate <=> UDP-D-galacturonate (R01385, EC 5.1.3.6). Catalysed by UDP-glucuronate 4-epimerase: TQ29_04190.

[Reaction sequence 45]
1. UDP-glucose <=> UDP-alpha-D-galactose (R00291, EC 5.1.3.2). Catalysed by UDP-glucose 4-epimerase: TQ29_00475, TQ29_05115, TQ29_08380, TQ29_09885, TQ29_11555.
2. UDP-alpha-D-galactose <=> UDP-alpha-D-galactofuranose (R00505, EC 5.4.99.9). Catalysed by UDP-galactopyranose mutase: TQ29_17395.

[Reaction sequence 46 (genes listed for only part of it)]
1. Acetyl-CoA <=> Malonyl-CoA. Reaction R00742 (TQ29_13105, TQ29_15165, TQ29_01415, TQ29_13100), as in step 1 of reaction sequence 29.
2. Malonyl-CoA <=> 3-Oxopropanoate. Reaction R00740.
3. 3-Oxopropanoate <=> 3-Hydroxypropanoate. Reaction R09289.
4. 3-Hydroxypropanoate <=> 3-Hydroxypropionyl-CoA. Reaction R09286.
5. 3-Hydroxypropionyl-CoA <=> Propenoyl-CoA. 3-Hydroxypropionyl-CoA <=> Propenoyl-CoA + H2O (R03045, EC 4.2.1.17). Catalysed by enoyl-CoA hydratase: TQ29_17560; 3-hydroxyacyl-CoA dehydrogenase / enoyl-CoA hydratase / 3-hydroxybutyryl-CoA epimerase: TQ29_04365, TQ29_17695.
6. Propenoyl-CoA <=> Propanoyl-CoA. Reaction R00919.
7. Propanoyl-CoA <=> (S)-Methylmalonyl-CoA. Reaction R01859 (TQ29_14240, TQ29_14265), as in step 12 of reaction sequence 3.
8. (S)-Methylmalonyl-CoA <=> (R)-Methylmalonyl-CoA. Reaction R02765 (TQ29_03415), as in step 13 of reaction sequence 3.
9. (R)-Methylmalonyl-CoA <=> Succinyl-CoA. Reaction R00833 (TQ29_14225), as in step 14 of reaction sequence 3.
10. Succinyl-CoA <=> Succinate. Reaction R00406.
11. Succinate <=> Fumarate. Reaction R02164 (TQ29_02470, TQ29_02475, TQ29_02465), as in step 5 of reaction sequence 20.
12. Fumarate <=> (S)-Malate. Reaction R01082 (TQ29_12305), as in step 6 of reaction sequence 20.
13. (S)-Malate <=> L-Malyl-CoA. Reaction R00406.
14. L-Malyl-CoA <=> Acetyl-CoA + Glyoxylate. Reaction R00473 (TQ29_15155), as in step 10 of reaction sequence 3.
15. From the product of step 6: Propanoyl-CoA <=> L-erythro-3-Methylmalyl-CoA. Reaction R00934 (TQ29_15155), as in step 9 of reaction sequence 3.
16. L-erythro-3-Methylmalyl-CoA <=> 2-Methylfumaryl-CoA. Reaction R05076 (TQ29_02455), as in step 8 of reaction sequence 3.
17. 2-Methylfumaryl-CoA <=> 3-Methylfumaryl-CoA. Reaction R09283.
18. 3-Methylfumaryl-CoA <=> (3S)-Citramalyl-CoA. 3-Methylfumaryl-CoA + H2O <=> (3S)-Citramalyl-CoA (R09282, EC 4.2.1.153). Catalysed by 3-methylfumaryl-CoA hydratase: TQ29_18895.
19. (3S)-Citramalyl-CoA <=> Acetyl-CoA + Pyruvate (R00237, EC 4.1.3.25). Catalysed by malyl-CoA/(S)-citramalyl-CoA lyase: TQ29_15155.

[Reaction sequence 47 (genes listed for only part of it)]
1. Uroporphyrinogen III <=> Precorrin 2. Reaction R03194 (TQ29_04245, TQ29_17165, TQ29_16370), as in step 1 of reaction sequence 7.
2. Precorrin 2 <=> Sirohydrochlorin. Precorrin 2 + NAD+ <=> Sirohydrochlorin + NADH + H+ (R03947, EC 1.3.1.76). Catalysed by uroporphyrin-III C-methyltransferase / precorrin-2 dehydrogenase / sirohydrochlorin ferrochelatase: TQ29_04245, TQ29_17165.
3. Sirohydrochlorin <=> Cobalt-sirohydrochlorin. Reaction R05807.
4. Cobalt-sirohydrochlorin <=> Cobalt-factor III. Cobalt-sirohydrochlorin + S-Adenosyl-L-methionine <=> Cobalt-factor III + S-Adenosyl-L-homocysteine (R05808, EC 2.1.1.151). Catalysed by precorrin-2/cobalt-factor-2 C20-methyltransferase: TQ29_16335.
5. Cobalt-factor III <=> Cobalt-precorrin 4. S-Adenosyl-L-methionine + Cobalt-factor III + Reduced acceptor <=> S-Adenosyl-L-homocysteine + Cobalt-precorrin 4 + Acceptor (R11580, EC 2.1.1.272). Catalysed by precorrin-3B C17-methyltransferase / cobalt-factor III methyltransferase: TQ29_16340.
6. Cobalt-precorrin 4 <=> Cobalt-precorrin 5A. Cobalt-precorrin 4 + S-Adenosyl-L-methionine <=> Cobalt-precorrin 5A + S-Adenosyl-L-homocysteine (R05810, EC 2.1.1.271). Catalysed by precorrin-4/cobalt-precorrin-4 C11-methyltransferase: TQ29_16360.
7. Cobalt-precorrin 5A <=> Cobalt-precorrin 5B. Cobalt-precorrin 5A + H2O <=> Cobalt-precorrin 5B + Acetaldehyde (R07772, EC 3.7.1.12). Catalysed by cobalt-precorrin 5A hydrolase: TQ29_16355.
8. Cobalt-precorrin 5B <=> Cobalt-precorrin 6. Reaction R07773.
9. Cobalt-precorrin 6 <=> Cobalt-dihydro-precorrin 6. Cobalt-precorrin 6 + NADH + H+ <=> Cobalt-dihydro-precorrin 6 + NAD+ (R05812, EC 1.3.1.106). Catalysed by precorrin-6A/cobalt-precorrin-6A reductase: TQ29_16345.
10. Cobalt-dihydro-precorrin 6 <=> Cobalt-precorrin 7. Cobalt-dihydro-precorrin 6 + S-Adenosyl-L-methionine <=> Cobalt-precorrin 7 + S-Adenosyl-L-homocysteine + CO2 (R07774, EC 2.1.1.196). Catalysed by precorrin-6B C5,15-methyltransferase / cobalt-precorrin-6B C5,C15-methyltransferase: TQ29_16350.
11. Cobalt-precorrin 7 <=> Cobalt-precorrin 8. Cobalt-precorrin 7 + S-Adenosyl-L-methionine <=> Cobalt-precorrin 8 + S-Adenosyl-L-homocysteine (R07775, EC 2.1.1.289). Catalysed by precorrin-6B C5,15-methyltransferase / cobalt-precorrin-6B C5,C15-methyltransferase: TQ29_16350.
12. Cobalt-precorrin 8 <=> Cobyrinate (R05814, EC 5.4.99.60). Catalysed by precorrin-8X/cobalt-precorrin-8 methylmutase: cobH.
13. Cobyrinate <=> Cob(II)yrinate a,c diamide. Cobyrinate + 2 L-Glutamine + 2 ATP + 2 H2O <=> Cob(II)yrinate a,c diamide + 2 L-Glutamate + 2 ADP + 2 Orthophosphate (R05815, EC 6.3.5.11). Catalysed by cobyrinic acid a,c-diamide synthase: TQ29_16365.

[Reaction sequence 48 (genes listed for only part of it)]
1. GTP <=> Formamidopyrimidine nucleoside triphosphate. GTP + H2O <=> Formamidopyrimidine nucleoside triphosphate (R00428, EC 3.5.4.16). Catalysed by GTP cyclohydrolase IA: TQ29_12395.
2. Formamidopyrimidine nucleoside triphosphate <=> 2,5-Diaminopyrimidine nucleoside triphosphate. Formamidopyrimidine nucleoside triphosphate + H2O <=> 2,5-Diaminopyrimidine nucleoside triphosphate + Formate (R05046, EC 3.5.4.16). Catalysed by GTP cyclohydrolase IA: TQ29_12395.
3. 2,5-Diaminopyrimidine nucleoside triphosphate <=> 2,5-Diamino-6-(5'-triphosphoryl-3',4'-trihydroxy-2'-oxopentyl)-amino-4-oxopyrimidine (R05048, EC 3.5.4.16). Catalysed by GTP cyclohydrolase IA: TQ29_12395.
4. 2,5-Diamino-6-(5'-triphosphoryl-3',4'-trihydroxy-2'-oxopentyl)-amino-4-oxopyrimidine <=> 7,8-Dihydroneopterin 3'-triphosphate. 7,8-Dihydroneopterin 3'-triphosphate + H2O <=> 2,5-Diamino-6-(5'-triphosphoryl-3',4'-trihydroxy-2'-oxopentyl)-amino-4-oxopyrimidine (R04639, EC 3.5.4.16). Catalysed by GTP cyclohydrolase IA: TQ29_12395.
5. 7,8-Dihydroneopterin 3'-triphosphate <=> Dihydroneopterin phosphate. Reaction R04638.
6. Dihydroneopterin phosphate <=> 7,8-Dihydroneopterin. Reaction R04621.
- Alternative to steps 5-6: 7,8-Dihydroneopterin 3'-triphosphate <=> 7,8-Dihydroneopterin. 7,8-Dihydroneopterin 3'-triphosphate + 3 H2O <=> 7,8-Dihydroneopterin + 3 Orthophosphate (R04620, EC 3.1.3.1). Catalysed by alkaline phosphatase D: TQ29_10950.
7. 7,8-Dihydroneopterin <=> 6-(Hydroxymethyl)-7,8-dihydropterin. 7,8-Dihydroneopterin <=> Glycolaldehyde + 6-(Hydroxymethyl)-7,8-dihydropterin (R03504, EC 4.1.2.25). Catalysed by dihydroneopterin aldolase / 2-amino-4-hydroxy-6-hydroxymethyldihydropteridine diphosphokinase: TQ29_12370.
8. 6-(Hydroxymethyl)-7,8-dihydropterin <=> 6-Hydroxymethyl-7,8-dihydropterin diphosphate. ATP + 6-(Hydroxymethyl)-7,8-dihydropterin <=> AMP + 6-Hydroxymethyl-7,8-dihydropterin diphosphate (R03503, EC 2.7.6.3). Catalysed by dihydroneopterin aldolase / 2-amino-4-hydroxy-6-hydroxymethyldihydropteridine diphosphokinase: TQ29_12370.
9. From the product of step 7: 6-(Hydroxymethyl)-7,8-dihydropterin <=> Dihydropteroate. 6-(Hydroxymethyl)-7,8-dihydropterin + 4-Aminobenzoate <=> Dihydropteroate + H2O (R03066, EC 2.5.1.15). Catalysed by dihydropteroate synthase: TQ29_12375.
10. From the product of step 8: 6-Hydroxymethyl-7,8-dihydropterin diphosphate <=> Dihydropteroate. 6-Hydroxymethyl-7,8-dihydropterin diphosphate + 4-Aminobenzoate <=> Diphosphate + Dihydropteroate (R03067, EC 2.5.1.15). Catalysed by dihydropteroate synthase: TQ29_12375.
11. Dihydropteroate <=> Dihydrofolate. ATP + Dihydropteroate + L-Glutamate <=> ADP + Orthophosphate + Dihydrofolate (R02237, EC 6.3.2.12, 6.3.2.17). Catalysed by dihydrofolate synthase / folylpolyglutamate synthase: TQ29_01410.
12. Dihydrofolate <=> Tetrahydrofolate. Reaction R00936 or R00939.

[Reaction sequence 49 (genes listed for only part of it)]
1. beta-D-Glucose 6-phosphate <=> D-Glucono-1,5-lactone 6-phosphate. Reaction R02736 (TQ29_07795), as in step 1 of reaction sequence 26. Alternatively: beta-D-Glucose 6-phosphate + NAD+ <=> D-Glucono-1,5-lactone 6-phosphate + NADH + H+ (R10907, EC 1.1.1.363). Catalysed by glucose-6-phosphate 1-dehydrogenase: TQ29_07795.
2. D-Glucono-1,5-lactone 6-phosphate <=> 6-Phospho-D-gluconate. Reaction R02035 (TQ29_07800), as in step 2 of reaction sequence 26.
3. 6-Phospho-D-gluconate <=> D-Ribulose 5-phosphate. Reaction R01528 or R10221.
4. D-Ribulose 5-phosphate <=> D-Xylulose 5-phosphate. Reaction R01529 (TQ29_11290), as in step 13 of reaction sequence 4.
5. From the product of step 3: D-Ribulose 5-phosphate <=> D-Ribose 5-phosphate. Reaction R01056 (TQ29_12015), as in step 12 of reaction sequence 4.
6. D-Ribose 5-phosphate + D-Xylulose 5-phosphate <=> Sedoheptulose 7-phosphate + D-Glyceraldehyde 3-phosphate. Reaction R01641 (TQ29_10750, TQ29_11255), as in step 11 of reaction sequence 4.
7. Sedoheptulose 7-phosphate + D-Glyceraldehyde 3-phosphate <=> D-Erythrose 4-phosphate + D-Fructose 6-phosphate. Reaction R08575 (TQ29_05190), as in step 9 of reaction sequence 4.
8. D-Erythrose 4-phosphate + D-Xylulose 5-phosphate <=> D-Fructose 6-phosphate + D-Glyceraldehyde 3-phosphate. Reaction R01067 (TQ29_10750, TQ29_11255), as in step 7 of reaction sequence 4.
9. D-Fructose 6-phosphate <=> alpha-D-Glucose 6-phosphate. Reaction R13199 (TQ29_07805), as in step 2 of reaction sequence 8.
10. alpha-D-Glucose 6-phosphate <=> beta-D-Glucose 6-phosphate (R02739, EC 5.3.1.9). Catalysed by glucose-6-phosphate isomerase: TQ29_07805.

[Reaction sequence 50 (genes listed for only part of it)]
1. Acetyl-CoA <=> Pyruvate. Reaction R01196 or R10866.
2. Pyruvate <=> Phosphoenolpyruvate. ATP + Pyruvate + H2O <=> AMP + Phosphoenolpyruvate + Orthophosphate (R00199, EC 2.7.9.2). Catalysed by pyruvate, water dikinase: TQ29_12795, TQ29_12800. Alternatively: Reaction R00206 (TQ29_11835), as in step 2 of reaction sequence 43.
3. Phosphoenolpyruvate <=> Oxaloacetate. Reaction R00345.
- Alternative to steps 2-3: Pyruvate <=> Oxaloacetate. ATP + Pyruvate + HCO3- <=> ADP + Orthophosphate + Oxaloacetate (R00344, EC 6.4.1.1). Catalysed by pyruvate carboxylase: TQ29_05920.
4. Oxaloacetate <=> (S)-Malate. Reaction R00342 (TQ29_02430), as in step 7 of reaction sequence 20.
5. (S)-Malate <=> Fumarate. Reaction R01082 (TQ29_12305), as in step 6 of reaction sequence 20.
6. Fumarate <=> Succinate. Reaction R02164 (TQ29_02470, TQ29_02475, TQ29_02465), as in step 5 of reaction sequence 20.
7. Succinate <=> Succinyl-CoA. Reaction R00405 (TQ29_02415, sucC), as in step 4 of reaction sequence 20.
8. Succinyl-CoA <=> 2-Oxoglutarate. Reaction R01197.
9. 2-Oxoglutarate <=> Isocitrate. Reaction R00267 (TQ29_09220), as in step 3 of reaction sequence 11.
10. Isocitrate <=> cis-Aconitate. Reaction R01900 (TQ29_07955), as in step 2 of reaction sequence 11.
11. cis-Aconitate <=> Citrate. Reaction R01325 (TQ29_07955), as in step 2 of reaction sequence 11.
12. Citrate <=> (3S)-Citryl-CoA. Reaction R01322.
13. (3S)-Citryl-CoA <=> Oxaloacetate + Acetyl-CoA. Reaction R00354.

[Reaction sequence 51 (genes listed for only part of it)]
1. D-Ribulose 1,5-bisphosphate <=> 2-Phosphoglycolate + 3-Phospho-D-glycerate. D-Ribulose 1,5-bisphosphate + Oxygen <=> 3-Phospho-D-glycerate + 2-Phosphoglycolate (R03140, EC 4.1.1.39). Catalysed by ribulose-bisphosphate carboxylase large chain: rbcL; ribulose-bisphosphate carboxylase small chain: TQ29_11280.
2. 2-Phosphoglycolate <=> Glycolate. 2-Phosphoglycolate + H2O <=> Glycolate + Orthophosphate (R01334, EC 3.1.3.18). Catalysed by phosphoglycolate phosphatase: TQ29_02100, TQ29_03290, TQ29_06285, TQ29_11305.
3. Glycolate + Oxygen <=> Glyoxylate + Hydrogen peroxide (R00475, EC 1.1.3.15). Catalysed by glycolate dehydrogenase FAD-linked subunit: TQ29_14640; glycolate dehydrogenase FAD-binding subunit: TQ29_14635; glycolate dehydrogenase iron-sulfur subunit: TQ29_14630.
4. Hydrogen peroxide => Oxygen. 2 Hydrogen peroxide <=> Oxygen + 2 H2O (R00009, EC 1.11.1.6). Catalysed by catalase: TQ29_09140, TQ29_09330.
5. From the product of step 3: Glyoxylate + L-Glutamate <=> 2-Oxoglutarate + Glycine. Glycine + 2-Oxoglutarate <=> Glyoxylate + L-Glutamate (R00372, EC 2.6.1.44). Catalysed by alanine-glyoxylate transaminase / serine-glyoxylate transaminase / serine-pyruvate transaminase: TQ29_12160.
- Alternative to step 5: Glyoxylate <=> Glycine. L-Alanine + Glyoxylate <=> Pyruvate + Glycine (R00369, EC 2.6.1.44). Catalysed by alanine-glyoxylate transaminase / serine-glyoxylate transaminase / serine-pyruvate transaminase: TQ29_12160.
6. Glycine <=> L-Serine. Reaction R00945 (glyA), as in step 1 of reaction sequence 25.
7. L-Serine + Glyoxylate <=> Hydroxypyruvate + Glycine (R00588, EC 2.6.1.45). Catalysed by alanine-glyoxylate transaminase / serine-glyoxylate transaminase / serine-pyruvate transaminase: TQ29_12160.
8. Hydroxypyruvate <=> D-Glycerate. D-Glycerate + NAD+ <=> Hydroxypyruvate + NADH + H+ (R01388, EC 1.1.1.26, 1.1.1.81). Catalysed by glyoxylate reductase: TQ29_02680; glyoxylate/hydroxypyruvate reductase: TQ29_10100. Alternatively: D-Glycerate + NADP+ <=> Hydroxypyruvate + NADPH + H+ (R01392, EC 1.1.1.79, 1.1.1.81). Catalysed by glyoxylate/hydroxypyruvate reductase: TQ29_10100.
9. D-Glycerate <=> 3-Phospho-D-glycerate. Reaction R01514.
10. From the product of step 7: Glycine <=> Ammonia. Reaction R01221 (TQ29_10015, TQ29_02395, TQ29_10845, gcvT), as in step 4 of reaction sequence 27.

[Reaction sequence 52 (genes listed for only part of it)]
1. 5-Phospho-alpha-D-ribose 1-diphosphate <=> 1-(5-Phospho-D-ribosyl)-ATP. 1-(5-Phospho-D-ribosyl)-ATP + Diphosphate <=> ATP + 5-Phospho-alpha-D-ribose 1-diphosphate (R01071, EC 2.4.2.17). Catalysed by ATP phosphoribosyltransferase: TQ29_02775.
2. 1-(5-Phospho-D-ribosyl)-ATP <=> Phosphoribosyl-AMP. 1-(5-Phospho-D-ribosyl)-ATP + H2O <=> Phosphoribosyl-AMP + Diphosphate (R04035, EC 3.6.1.31). Catalysed by phosphoribosyl-ATP pyrophosphohydrolase: TQ29_05845.
3. Phosphoribosyl-AMP <=> 5-(5-Phospho-D-ribosylaminoformimino)-1-(5-phosphoribosyl)-imidazole-4-carboxamide. Phosphoribosyl-AMP + H2O <=> 5-(5-Phospho-D-ribosylaminoformimino)-1-(5-phosphoribosyl)-imidazole-4-carboxamide (R04037, EC 3.5.4.19). Catalysed by phosphoribosyl-AMP cyclohydrolase: TQ29_08620.
4. 5-(5-Phospho-D-ribosylaminoformimino)-1-(5-phosphoribosyl)-imidazole-4-carboxamide <=> N-(5'-Phospho-D-1'-ribulosylformimino)-5-amino-1-(5''-phospho-D-ribosyl)-4-imidazolecarboxamide (R04640, EC 5.3.1.16). Catalysed by phosphoribosylformimino-5-aminoimidazole carboxamide ribotide isomerase: TQ29_05855.
5. N-(5'-Phospho-D-1'-ribulosylformimino)-5-amino-1-(5''-phospho-D-ribosyl)-4-imidazolecarboxamide <=> D-erythro-1-(Imidazol-4-yl)glycerol 3-phosphate. N-(5'-Phospho-D-1'-ribulosylformimino)-5-amino-1-(5''-phospho-D-ribosyl)-4-imidazolecarboxamide + L-Glutamine <=> D-erythro-1-(Imidazol-4-yl)glycerol 3-phosphate + 1-(5'-Phosphoribosyl)-5-amino-4-imidazolecarboxamide + L-Glutamate (R04558, EC 4.3.2.10). Catalysed by imidazole glycerol-phosphate synthase subunit HisF: TQ29_05850; imidazole glycerol-phosphate synthase subunit HisH: TQ29_05860.
6. D-erythro-1-(Imidazol-4-yl)glycerol 3-phosphate <=> 3-(Imidazol-4-yl)-2-oxopropyl phosphate. D-erythro-1-(Imidazol-4-yl)glycerol 3-phosphate <=> 3-(Imidazol-4-yl)-2-oxopropyl phosphate + H2O (R03457, EC 4.2.1.19). Catalysed by imidazoleglycerol-phosphate dehydratase: TQ29_05870.
7. 3-(Imidazol-4-yl)-2-oxopropyl phosphate <=> L-Histidinol phosphate. L-Histidinol phosphate + 2-Oxoglutarate <=> 3-(Imidazol-4-yl)-2-oxopropyl phosphate + L-Glutamate (R03243, EC 2.6.1.9). Catalysed by histidinol-phosphate aminotransferase: TQ29_02820, TQ29_15850.
8. L-Histidinol phosphate <=> L-Histidinol. Reaction R03013.
9. L-Histidinol <=> L-Histidinal. L-Histidinol + NAD+ <=> L-Histidinal + NADH + H+ (R03012, EC 1.1.1.23). Catalysed by histidinol dehydrogenase: TQ29_14385.
10. L-Histidinal <=> L-Histidine. L-Histidinal + H2O + NAD+ <=> L-Histidine + NADH + H+ (R01163, EC 1.1.1.23). Catalysed by histidinol dehydrogenase: TQ29_14385.

[Reaction sequence 53]
1. UDP-N-acetyl-alpha-D-glucosamine <=> UDP-3-O-(3-hydroxytetradecanoyl)-N-acetylglucosamine. (3R)-3-Hydroxytetradecanoyl-[acyl-carrier protein] + UDP-N-acetyl-alpha-D-glucosamine <=> Acyl-carrier protein + UDP-3-O-(3-hydroxytetradecanoyl)-N-acetylglucosamine (R04567, EC 2.3.1.129). Catalysed by UDP-N-acetylglucosamine acyltransferase: TQ29_08575.
2. UDP-3-O-(3-hydroxytetradecanoyl)-N-acetylglucosamine <=> UDP-3-O-(3-hydroxytetradecanoyl)-D-glucosamine. UDP-3-O-(3-hydroxytetradecanoyl)-N-acetylglucosamine + H2O <=> UDP-3-O-(3-hydroxytetradecanoyl)-D-glucosamine + Acetate (R04587, EC 3.5.1.108). Catalysed by UDP-3-O-[3-hydroxymyristoyl] N-acetylglucosamine deacetylase: TQ29_06060.

The pathway described above: Metabolic pathways - Actibacterium sp. EMB200-NS6
KEGG pathway con01100
